reduced_model_S34 (LewisLabUCSD/iCHO3K): PORPHYRIN METABOLISM
Organism: an organism or community that the file does not name
14 reactions and 14 genes.

reaction | equation | compartment | EC | gene rule | PMID
5-Aminolevulinate mitochondrial transport | 5-amino-4-oxopentanoate [cytosol] ⇌ 5-amino-4-oxopentanoate [mitochondrion] | several | - | Slc25a38 | -
Heme oxygenase 1 | 5 H+ + 3 o2 + 3 NADPH + protoheme c34h30fen4o4 → 3 h2o + 3 NADP+ + carbon monoxide + biliverdin cytosol + iron (fe2+) | cytosol | 1.14.99.3 | Hmox1 or Hmox2 | -
Nad(p)h biliverdin reductase | H+ + NADPH + biliverdin cytosol → NADP+ + bilirubin cytosol | cytosol | 1.3.1.24 | Blvrb or Blvra | -
Nadh biliverdin reductase | H+ + NADH + biliverdin cytosol → NAD+ + bilirubin cytosol | cytosol | 1.3.1.24 | Blvrb or Blvra | -
porphobilinogen synthase | 2 5-amino-4-oxopentanoate → H+ + 2 h2o + porphobilinogen | cytosol | 4.2.1.24 | Alad | -
hydroxymethylbilane synthase | h2o + 4 porphobilinogen → 4 ammonium + hydroxymethylbilane | cytosol | 2.5.1.61, 4.3.1.8 | Hmbs | -
uroporphyrinogen-III synthase | hydroxymethylbilane → h2o + uroporphyrinogen iii | cytosol | 4.2.1.75 | Uros | -
uroporphyrinogen decarboxylase (uroporphyrinogen III) | 4 H+ + uroporphyrinogen iii → 4 co2 + coproporphyrinogen iii | cytosol | 4.1.1.37 | Urod | -
coproporphyrinogen oxidase (O2 required) | 2 H+ + o2 + coproporphyrinogen iii → 2 h2o + 2 co2 + protoporphyrinogen ix | cytosol | 1.3.3.3 | Cpox | -
GAUGE-R03222 | 3 o2 + protoporphyrinogen ix ⇌ 3 hydrogen peroxide + protoporphyrin | cytosol | - | Ppox | -
protoporphyrinogen IX mitochondrial transport | protoporphyrinogen ix [cytosol] ⇌ protoporphyrinogen ix [mitochondrion] | several | - | Tmem14c | -
protoporphyrinogen oxidase, mitochondrial | 3 o2 + 2 protoporphyrinogen ix → 6 h2o + 2 protoporphyrin | mitochondrion | 1.3.3.4 | Ppox | -
Ferrochelatase, mitochondrial | iron (fe2+) + protoporphyrin → 2 H+ + protoheme c34h30fen4o4 | mitochondrion | 4.99.1.1 | Fech | -
NADH:cob(III)alamine oxidoreductase | H+ + NADH + 2 aquacob(iii)alamin → 2 h2o + NAD+ + 2 cob ii alamin c62h88con13o14p | cytosol | 1.16.1.3 | Mtrr | -

Genes: Slc25a38, Blvrb, Blvra, Cpox, Fech, Hmbs, Ppox, Hmox1, Hmox2, Alad, Tmem14c, Uros, Urod, Mtrr